One subsystem of 2702.168 (emmamglass/bacterialvaginosis_interactions), a genome-scale metabolic model of Gardnerella vaginalis: 6 reactions and 5 genes.
The model file names no subsystems; reactions are grouped by the subsystem or pathway that their identifiers have in BiGG, VMH, KEGG or MetaCyc, so a group may be only a fragment of its pathway.
The model names genes by KEGG entries, such as gvg:HMPREF0421_20441. These are probably homologs, not this organism's own genes.

1. 6-Methylthiopurine 5'-Monophosphate Ribonucleotide:Diphosphate Phospho-D-Ribosyltransferase, EC 2.4.2.8
   6-Methylmercaptopurine + PRPP <=> 6-Methylthioinosine-5'-monophosphate + PPi + H+  (cytosol)
   Genes: gvg:HMPREF0421_20441

2. 6-Thioinosine 5'-Monophosphate:Diphosphate Phospho-D-Ribosyltransferase, EC 2.4.2.8
   Mercaptopurine + PRPP <=> 6-Thioinosine 5'-monophosphate + PPi + H+  (cytosol)
   Genes: gvg:HMPREF0421_20441

3. 6-thioinosine 5'-monophosphate:NAD+ oxidoreductase, EC 1.1.1.205
   H2O + NAD + 6-Thioinosine 5'-monophosphate <=> 6-Thioxanthine 5'-monophosphate + NADH + H+  (cytosol)
   Genes: gvg:HMPREF0421_20943 or gvh:HMPREF9231_0768

4. 6-Thioxanthine 5'-Monophosphate:L-Glutamine Amido-Ligase (Amp-Forming), EC 6.3.5.2
   H2O + ATP + L-Glutamine + 6-Thioxanthine 5'-monophosphate <=> 6-Thioguanosine monophosphate + PPi + AMP + L-Glutamate + 3 H+  (cytosol)
   Genes: gvh:HMPREF9231_0973

5. 6-Thioguanosine Monophosphate:Diphosphate Phospho-D-Ribosyltransferase, EC 2.4.2.8
   Thioguanine + PRPP <=> 6-Thioguanosine monophosphate + PPi + H+  (cytosol)
   Genes: gvg:HMPREF0421_20441

6. 5-fluorouridine:phosphate alpha-D-ribosyltransferase, EC 2.4.2.3
   5-FU + Ribose 1-phosphate => 5-Fluorouridine + Phosphate  (cytosol)
   Genes: psyt:DSAG12_03462

Subsystem: Drug metabolism - other enzymes